AGORA2 Bacillus cereus VD154: Glycolysis/gluconeogenesis
Organism: Bacillus cereus VD154
35 reactions and 64 genes.

1. 6-phospho-beta-glucosidase, EC 3.2.1.86
   H2O + Salicin 6-phosphate -> 2-(Hydroxymethyl)phenol + D-Glucose 6-phosphate  (cytosol)
   Genes: WP_000935466.1 or WP_000145762.1 or IK5_RS24325 or IK5_RS04805

2. alpha-D-Glucose 6-phosphate ketol-isomerase, EC 5.3.1.9
   D-Glucose 6-phosphate <-> beta-D-glucose 6-phosphate  (cytosol)
   Genes: WP_000103660.1 or IK5_RS22615

3. beta-D-Glucose 6-phosphate ketol-isomerase, EC 5.3.1.9
   beta-D-glucose 6-phosphate <-> D-Fructose 6-phosphate  (cytosol)
   Genes: IK5_RS22615 or WP_000103660.1

4. Phosphofructokinase, EC 2.7.1.11
   ATP + D-Fructose 6-phosphate -> ADP + D-Fructose 1,6-bisphosphate + H+  (cytosol)
   Genes: 1053238.3.4224_22.peg

5. Fructose-Bisphosphate Aldolase, EC 4.1.2.13
   D-Fructose 1,6-bisphosphate <-> Dihydroxyacetone phosphate + Glyceraldehyde 3-phosphate  (cytosol)
   Genes: 1053238.3.5577_5.peg

6. Triose-Phosphate Isomerase, EC 5.3.1.1
   Dihydroxyacetone phosphate <-> Glyceraldehyde 3-phosphate  (cytosol)
   Genes: 1053238.3.4792_45.peg

7. glyceraldehyde-3-phosphate dehydrogenase (NADP+) irreversible
   Glyceraldehyde 3-phosphate + H2O + NADP+ -> 3-Phospho-D-glycerate + 2 H+ + NADPH  (cytosol)
   Genes: IK5_RS15490

8. Phosphoglycerate Kinase, EC 2.7.2.3
   3-Phospho-D-glycerate + ATP <-> 3-Phospho-D-glyceroyl phosphate + ADP  (cytosol)
   Genes: 1053238.3.4793_30.peg

9. Diphosphoglyceromutase, EC 5.4.2.4
   3-Phospho-D-glyceroyl phosphate <-> 2,3-bisphosphonato-D-glycerate(5-) + H+  (cytosol)
   Genes: IK5_RS19360

10. Glyceraldehyde-3-Phosphate Dehydrogenase, EC 1.2.1.12, 1.2.1.59
   Glyceraldehyde 3-phosphate + NAD+ + phosphate <-> 3-Phospho-D-glyceroyl phosphate + H+ + NADH  (cytosol)

11. D-Glyceraldehyde-3-phosphate:NADP+ oxidoreductase(phosphorylating), EC 1.2.1.13, 1.2.1.59
   Glyceraldehyde 3-phosphate + NADP+ + phosphate <-> 3-Phospho-D-glyceroyl phosphate + H+ + NADPH  (cytosol)
   Genes: 1053238.3.3143_12.peg

12. Phosphoglycerate Mutase, EC 5.4.2.1, 5.4.2.11, 5.4.2.12
   D-Glycerate 2-phosphate <-> 3-Phospho-D-glycerate  (cytosol)
   Genes: 1053238.3.358_33.peg or 1053238.3.4791_34.peg

13. Fructose-Bisphosphatase, EC 3.1.3.11
   D-Fructose 1,6-bisphosphate + H2O -> D-Fructose 6-phosphate + phosphate  (cytosol)
   Genes: 1053238.3.4590_10.peg or 1053238.3.5575_10.peg

14. Glucose-6-Phosphate Isomerase, EC 5.3.1.9
   D-Glucose 6-phosphate <-> D-Fructose 6-phosphate  (cytosol)
   Genes: 1053238.3.4525_27.peg

15. Phosphoglucomutase, EC 5.4.2.2, 5.4.2.5, 5.4.2.8
   D-Glucose 1-phosphate <-> D-Glucose 6-phosphate  (cytosol)
   Genes: WP_001104203.1

16. Salicin 6 phosphate glucohydrolase, EC 3.2.1.86
   H2O + Salicin 6-phosphate -> 2-(Hydroxymethyl)phenol + beta-D-glucose 6-phosphate  (cytosol)
   Genes: (WP_000935466.1 or WP_000145762.1 or IK5_RS24325 or IK5_RS04805) or (IK5_RS24325 or IK5_RS04805 or WP_000145762.1 or WP_000935466.1)

17. Arbutin 6-phosphate glucohydrolase, EC 3.2.1.86
   Arbutin 6-phosphate + H2O -> D-Glucose 6-phosphate + Hydroquinone  (cytosol)
   Genes: WP_000935466.1 or WP_000145762.1 or IK5_RS24325 or IK5_RS04805

18. Arbutin 6-phosphate glucohydrolase, EC 3.2.1.86
   Arbutin 6-phosphate + H2O -> beta-D-glucose 6-phosphate + Hydroquinone  (cytosol)
   Genes: (IK5_RS24325 or IK5_RS04805 or WP_000935466.1 or WP_000145762.1) or (IK5_RS24325 or IK5_RS04805 or WP_000145762.1 or WP_000935466.1)

19. alcohol dehydrogenase (ethanol), EC 1.1.1.1, 1.1.1.71
   Ethanol + NAD+ <-> Acetaldehyde + H+ + NADH  (cytosol)
   Genes: (IK5_RS19885 or WP_001158675.1 or IK5_RS00815 or WP_000644521.1 or WP_000645264.1 or WP_000901735.1 or IK5_RS02900) or (WP_000644521.1 or WP_000645264.1 or IK5_RS19885 or WP_001158675.1 or IK5_RS00815 or IK5_RS02900 or WP_000901735.1)

20. Aldehyde Dehydrogenase (Acetaldehyde, NAD), EC 1.2.1.3, 1.2.1.5
   Acetaldehyde + H2O + NAD+ -> Acetate + 2 H+ + NADH  (cytosol)
   Genes: IK5_RS07395 or WP_000716454.1 or WP_000080281.1 or IK5_RS13075 or WP_000028377.1 or WP_000920973.1

21. Acetyl Coenzyme A Synthetase, EC 6.2.1.1
   Acetate + ATP + CoA -> Acetyl-CoA + AMP + Diphosphate  (cytosol)
   Genes: IK5_RS21340

22. pyruvate dehydrogenase (dihydrolipoamide) reversible, EC 2.3.1.12
   S-Acetyldihydrolipoamide + CoA <-> Acetyl-CoA + dihydrolipoamide  (cytosol)
   Genes: IK5_RS17805 or IK5_RS03495

23. pyruvate dehydrogenase (dihydrolipoamide dehydrogenase), EC 1.8.1.4
   dihydrolipoamide + NAD+ -> H+ + lipoamide + NADH  (cytosol)
   Genes: IK5_RS18820 or IK5_RS17800 or IK5_RS03490

24. aldehyde dehydrogenase D glyceraldehyde NAD
   D-Glyceraldehyde + H2O + NAD+ -> D-glycerate + 2 H+ + NADH  (cytosol)
   Genes: IK5_RS13075 or WP_000920973.1 or WP_000028377.1 or WP_000716454.1 or IK5_RS07395 or WP_000080281.1

25. 6-phospho-beta-glucosidase, EC 3.2.1.86
   6-Phospho-beta-D-glucosyl-(1,4)-D-glucose + H2O -> D-Glucose 6-phosphate + D-glucose  (cytosol)
   Genes: (IK5_RS04805 or IK5_RS24325 or WP_000145762.1 or WP_000935466.1) or (WP_000935466.1 or WP_000145762.1 or IK5_RS04805 or IK5_RS24325)

26. Hexokinase (D-Glucose:ATP), EC 2.7.1.1, 2.7.1.2
   ATP + D-glucose -> ADP + D-Glucose 6-phosphate + H+  (cytosol)
   Genes: WP_000391701.1 or IK5_RS19340

27. Enolase, EC 4.2.1.11
   D-Glycerate 2-phosphate <-> H2O + Phosphoenolpyruvate  (cytosol)
   Genes: 1053238.3.4790_3.peg

28. Pyruvate Kinase, EC 2.7.1.40
   ADP + H+ + Phosphoenolpyruvate -> ATP + Pyruvate  (cytosol)
   Genes: 1053238.3.1286_36.peg or 1053238.3.4223_36.peg

29. L-Lactate Dehydrogenase, EC 1.1.1.27
   L-lactate + NAD+ <-> H+ + NADH + Pyruvate  (cytosol)
   Genes: (IK5_RS10180 or WP_000715321.1 or IK5_RS22460 or IK5_RS23095 or WP_000820646.1 or WP_000715338.1) or (IK5_RS10180 or WP_000715321.1 or IK5_RS22460 or IK5_RS23095 or WP_000820646.1 or WP_000715338.1)

30. phosphoenolpyruvate synthase, EC 2.7.9.2
   ATP + H2O + Pyruvate -> AMP + 2 H+ + Phosphoenolpyruvate + phosphate  (cytosol)
   Genes: WP_000094226.1 or IK5_RS05225

31. fructose-1-phosphate kinase, EC 2.7.1.56
   ATP + D-Fructose 1-phosphate -> ADP + D-Fructose 1,6-bisphosphate + H+  (cytosol)
   Genes: unknown gene and (WP_000640860.1 or IK5_RS08235)

32. glucose-1-phosphate adenylyltransferase, EC 2.7.7.27
   ATP + D-Glucose 1-phosphate + H+ -> ADP alpha-D-glucoside(2-) + Diphosphate  (cytosol)
   Genes: (WP_000057619.1 or WP_000504168.1 or IK5_RS22450) and IK5_RS22445

33. ATPD-glucose 6-phosphotransferase, EC 2.7.1.1
   ATP + beta D-glucose -> ADP + beta-D-glucose 6-phosphate + H+  (cytosol)
   Genes: IK5_RS19340 or WP_000391701.1

34. 3-Phospho-D-erythronate hydro-lyase
   3-Phospho-D-erythronate <-> H2O + Phosphoenol-4-deoxy-3-tetrulosonate  (cytosol)
   Genes: WP_000403317.1 or IK5_RS22370

35. Phosphofructokinase, EC 2.7.1.11
   ATP + D-Tagatose 6-phosphate -> ADP + H+ + D-Tagatose 1,6-biphosphate  (cytosol)
   Genes: (unknown gene and (WP_000640860.1 or IK5_RS08235)) or IK5_RS21015 or (IK5_RS28800 or WP_000148218.1 or IK5_RS28805) or WP_002084123.1